Transport, extracellular in Bacteroides sp. D22
Subsystem of AGORA 1.03 Bacteroides sp. D22, a genome-scale metabolic model of Bacteroides sp. D22. It holds 98 reactions and 59 genes.

1. 2-Oxobutanoate transport via proton symport, reversible
   2-Oxobutanoate [extracellular space] + H+ [extracellular space] <=> 2-Oxobutanoate [cytosol] + H+ [cytosol]

2. 4-Hydroxybenzoate transport via proton symport
   4-hydroxybenzoate [extracellular space] + H+ [extracellular space] <=> 4-hydroxybenzoate [cytosol] + H+ [cytosol]

3. acgam[c] transport via proton symport
   N-acetyl-D-glucosamine [extracellular space] + H+ [extracellular space] <=> N-acetyl-D-glucosamine [cytosol] + H+ [cytosol]

4. Acetate Reversible Transport via Proton Symport
   acetate [extracellular space] + H+ [extracellular space] <=> acetate [cytosol] + H+ [cytosol]

5. Adenosine Transport Cnt3
   Adenosine [extracellular space] + H+ [extracellular space] <=> Adenosine [cytosol] + H+ [cytosol]
   Genes: 585544.3.peg.1900

6. Adenosylcobalamin transport via ABC system
   Adenosylcobalamin [extracellular space] + ATP [cytosol] + H2O [cytosol] => Adenosylcobalamin [cytosol] + ADP [cytosol] + H+ [cytosol] + phosphate [cytosol]
   Genes: 585544.3.peg.259

7. L-Alanine Reversible Transport via Proton Symport
   L-alanine [extracellular space] + H+ [extracellular space] <=> L-alanine [cytosol] + H+ [cytosol]

8. L-arginine transport via ABC system, EC 3.6.3.21
   L-argininium(1+) [extracellular space] + ATP [cytosol] + H2O [cytosol] => ADP [cytosol] + L-argininium(1+) [cytosol] + H+ [cytosol] + phosphate [cytosol]

9. arsenobetaine transport in via ABC system
   Arsenobetaine [extracellular space] + ATP [cytosol] + H2O [cytosol] => ADP [cytosol] + Arsenobetaine [cytosol] + H+ [cytosol] + phosphate [cytosol]
   Genes: 585544.3.peg.1230 and 585544.3.peg.1231 and 585544.3.peg.1232

10. L-asparagine reversible transport via proton symport
   L-asparagine [extracellular space] + H+ [extracellular space] <=> L-asparagine [cytosol] + H+ [cytosol]

11. Bile acid transport, cholate
   Cholate [extracellular space] + H+ [extracellular space] <=> Cholate [cytosol] + H+ [cytosol]

12. Bile acid transport, 7-Dehydrocholate
   3alpha,12alpha-Dihydroxy-7-oxo-5beta-cholanate [extracellular space] + H+ [extracellular space] <=> 3alpha,12alpha-Dihydroxy-7-oxo-5beta-cholanate [cytosol] + H+ [cytosol]

13. Biotin transport via ABC system
   ATP [cytosol] + Biotin [extracellular space] + H2O [cytosol] => ADP [cytosol] + Biotin [cytosol] + H+ [cytosol] + phosphate [cytosol]

14. calcium transport via ABC system, EC 3.6.3, 3.6.3.8
   ATP [cytosol] + calcium(2+) [extracellular space] + H2O [cytosol] => ADP [cytosol] + calcium(2+) [cytosol] + H+ [cytosol] + phosphate [cytosol]

15. Cob(1)alamin transport via ABC system, EC 3.6.3.33
   ATP [cytosol] + Cob(I)alamin [extracellular space] + H2O [cytosol] => ADP [cytosol] + Cob(I)alamin [cytosol] + H+ [cytosol] + phosphate [cytosol]
   Genes: 585544.3.peg.259

16. Cob(II)alamin transport via ABC system
   ATP [cytosol] + Cob(II)alamin [extracellular space] + H2O [cytosol] => ADP [cytosol] + Cob(II)alamin [cytosol] + H+ [cytosol] + phosphate [cytosol]
   Genes: 585544.3.peg.259

17. cadmium transport out via ABC system, EC 3.6.3.3, 3.6.3.46
   ATP [cytosol] + Cadmium [cytosol] + H2O [cytosol] => ADP [cytosol] + Cadmium [extracellular space] + H+ [cytosol] + phosphate [cytosol]
   Genes: 585544.3.peg.2752 or 585544.3.peg.4727

18. cadmium transport out via antiport, reversible
   Cadmium [cytosol] + H+ [extracellular space] + potassium [extracellular space] <=> Cadmium [extracellular space] + H+ [cytosol] + potassium [cytosol]
   Genes: 585544.3.peg.3289

19. potassium transport via uniport reversible (facilitated diffusion)
   potassium [extracellular space] <=> potassium [cytosol]
   Genes: 585544.3.peg.3665

20. potassium proton antiporter irreversible
   H+ [extracellular space] + potassium [cytosol] => H+ [cytosol] + potassium [extracellular space]
   Genes: (585544.3.peg.3866 and 585544.3.peg.3867) or (585544.3.peg.797 and 585544.3.peg.798)

21. H+/K+ Gastric/Non-Gastric P-ATPase And ABC ATPase, EC 3.6.3.10, 3.6.3.12
   ATP [cytosol] + H2O [cytosol] + potassium [extracellular space] => ADP [cytosol] + H+ [extracellular space] + potassium [cytosol] + phosphate [cytosol]
   Genes: 585544.3.peg.3625 and 585544.3.peg.3626 and 585544.3.peg.3627

22. Zinc transport out via antiport
   H+ [extracellular space] + potassium [extracellular space] + Zinc [cytosol] <=> H+ [cytosol] + potassium [cytosol] + Zinc [extracellular space]
   Genes: 585544.3.peg.3289

23. zinc transport via ABC system, EC 3.6.3.5
   ATP [cytosol] + H2O [cytosol] + Zinc [extracellular space] => ADP [cytosol] + H+ [cytosol] + phosphate [cytosol] + Zinc [cytosol]
   Genes: 585544.3.peg.4156 and 585544.3.peg.4763 and 585544.3.peg.4764

24. Chitobiose transport via ABC system
   ATP [cytosol] + N,N-diacetylchitobiose [extracellular space] + H2O [cytosol] => ADP [cytosol] + N,N-diacetylchitobiose [cytosol] + H+ [cytosol] + phosphate [cytosol]

25. CO2 Transporter via Diffusion
   CO2 [extracellular space] <=> CO2 [cytosol]

26. cobalt transport in/out via permease (no H+)
   Co2+ [cytosol] <=> Co2+ [extracellular space]
   Genes: 585544.3.peg.3891

27. chromate transport out via proton antiport
   chromate [cytosol] + H+ [extracellular space] <=> chromate [extracellular space] + H+ [cytosol]
   Genes: (585544.3.peg.3397 and 585544.3.peg.3398) or (585544.3.peg.570 and 585544.3.peg.571)

28. Crotono-betaine ABC transport
   ATP [cytosol] + crotonobetaine [extracellular space] + H2O [cytosol] => ADP [cytosol] + crotonobetaine [cytosol] + H+ [cytosol] + phosphate [cytosol]
   Genes: 585544.3.peg.1230 and 585544.3.peg.1231 and 585544.3.peg.1232

29. Cytidine Transport in via Proton Symport, Reversible
   Cytidine [extracellular space] + H+ [extracellular space] <=> Cytidine [cytosol] + H+ [cytosol]
   Genes: 585544.3.peg.1900

30. deoxyadenosine transport in via proton symport reversible
   2-deoxyadenosine [extracellular space] + H+ [extracellular space] <=> 2-deoxyadenosine [cytosol] + H+ [cytosol]
   Genes: 585544.3.peg.1900

31. deoxycytidine transport in via proton symport reversible
   Deoxycytidine [extracellular space] + H+ [extracellular space] <=> Deoxycytidine [cytosol] + H+ [cytosol]
   Genes: 585544.3.peg.1900

32. Fatty acid (dodecanoate) transport via facilitated irreversible diffusion
   laurate [extracellular space] <=> laurate [cytosol]

33. deoxyguanosine transport in via proton symport
   Deoxyguanosine [extracellular space] + H+ [extracellular space] => Deoxyguanosine [cytosol] + H+ [cytosol]
   Genes: 585544.3.peg.1900

34. deoxyinosine transport in via proton symport
   Deoxyinosine [extracellular space] + H+ [extracellular space] => Deoxyinosine [cytosol] + H+ [cytosol]
   Genes: 585544.3.peg.1900

35. deoxyuridine transport in via proton symport
   Deoxyuridine [extracellular space] + H+ [extracellular space] => Deoxyuridine [cytosol] + H+ [cytosol]
   Genes: 585544.3.peg.1900

36. D-Lactate Transport via Proton Symport
   H+ [extracellular space] + (R)-lactate [extracellular space] <=> H+ [cytosol] + (R)-lactate [cytosol]

37. iron (II) transport via ABC system
   ATP [cytosol] + Fe2+ [extracellular space] + H2O [cytosol] => ADP [cytosol] + Fe2+ [cytosol] + H+ [cytosol] + phosphate [cytosol]
   Genes: 585544.3.peg.4861

38. iron (III) transport via ABC system, EC 3.6.3.30
   ATP [cytosol] + Fe3+ [extracellular space] + H2O [cytosol] => ADP [cytosol] + Fe3+ [cytosol] + H+ [cytosol] + phosphate [cytosol]

39. formate transport in via proton symport
   Formate [extracellular space] + H+ [extracellular space] <=> Formate [cytosol] + H+ [cytosol]

40. Galactitol transport via PEP:Pyr PTS
   galactitol [extracellular space] + Phosphoenolpyruvate [cytosol] => Galactitol 1-phosphate [cytosol] + pyruvate [cytosol]
   Genes: 585544.3.peg.807

41. galacturonate transport in via proton symport
   D-Galacturonate [cytosol] + H+ [cytosol] <=> D-Galacturonate [extracellular space] + H+ [extracellular space]
   Genes: 585544.3.peg.805

42. gbbtn[c] ABC transport
   ATP [cytosol] + gamma-butyrobetaine [extracellular space] + H2O [cytosol] => ADP [cytosol] + gamma-butyrobetaine [cytosol] + H+ [cytosol] + phosphate [cytosol]
   Genes: 585544.3.peg.1230 and 585544.3.peg.1231 and 585544.3.peg.1232

43. Glycoaldehydye reversible transport
   glycolaldehyde [extracellular space] <=> glycolaldehyde [cytosol]

44. glucuronate transport in via proton symport
   D-glucuronate [extracellular space] + H+ [extracellular space] <=> D-glucuronate [cytosol] + H+ [cytosol]
   Genes: 585544.3.peg.805

45. Glycine betaine transport via ABC system
   ATP [cytosol] + glycine betaine [extracellular space] + H2O [cytosol] => ADP [cytosol] + glycine betaine [cytosol] + H+ [cytosol] + phosphate [cytosol]
   Genes: 585544.3.peg.1230 and 585544.3.peg.1231 and 585544.3.peg.1232

46. Guanosine Transport in via Proton Symport Reversible
   Guanosine [extracellular space] + H+ [extracellular space] <=> Guanosine [cytosol] + H+ [cytosol]
   Genes: 585544.3.peg.1900

47. H2O Transport via Diffusion
   H2O [extracellular space] <=> H2O [cytosol]

48. hydrogen transport
   Hydrogen [cytosol] <=> Hydrogen [extracellular space]

49. Fatty Acid Transport via Diffusion
   Hexadecanoate (n-C16:0) [extracellular space] <=> Hexadecanoate (n-C16:0) [cytosol]

50. Heme transport via ABC system, EC 3.6.3.41
   ATP [cytosol] + H2O [cytosol] + Protoheme [extracellular space] => ADP [cytosol] + H+ [cytosol] + Protoheme [cytosol] + phosphate [cytosol]

51. Mercury (Hg+2) ABC transporter
   ATP [cytosol] + H2O [cytosol] + Hg2+ [cytosol] => ADP [cytosol] + H+ [cytosol] + Hg2+ [extracellular space] + phosphate [cytosol]
   Genes: 585544.3.peg.2752 or 585544.3.peg.4727

52. Indole transport via proton symport, reversible
   H+ [extracellular space] + Indole [extracellular space] <=> H+ [cytosol] + Indole [cytosol]

53. Inosine Transport in via Proton Symport, Reversible
   H+ [extracellular space] + Inosine [extracellular space] <=> H+ [cytosol] + Inosine [cytosol]
   Genes: 585544.3.peg.1900

54. Isobutyrate transport via proton symport
   H+ [extracellular space] + Isobutyrate, 2-Methylpropanoate [extracellular space] <=> H+ [cytosol] + Isobutyrate, 2-Methylpropanoate [cytosol]

55. Isocaproate transport via proton symport
   H+ [extracellular space] + Isocaproate [extracellular space] <=> H+ [cytosol] + Isocaproate [cytosol]

56. Isovalerate transport via proton symport
   H+ [extracellular space] + Isovalerate, 3-Methylbutanoate [extracellular space] <=> H+ [cytosol] + Isovalerate, 3-Methylbutanoate [cytosol]

57. L-leucine reversible transport via proton symport
   H+ [extracellular space] + L-leucine [extracellular space] <=> H+ [cytosol] + L-leucine [cytosol]

58. L-lysine transport out via proton antiport reversible
   H+ [extracellular space] + L-lysinium(1+) [cytosol] <=> H+ [cytosol] + L-lysinium(1+) [extracellular space]
   Genes: 585544.3.peg.3402

59. L-Lactate Reversible Transport via Proton Symport
   H+ [extracellular space] + (S)-lactate [extracellular space] <=> H+ [cytosol] + (S)-lactate [cytosol]
   Genes: 585544.3.peg.2309

60. L-methionyl-L-alanine transport via ABC system
   ATP [cytosol] + H2O [cytosol] + L-methionyl-L-alanine [extracellular space] => ADP [cytosol] + H+ [cytosol] + L-methionyl-L-alanine [cytosol] + phosphate [cytosol]

61. L-methionine-S-oxide reductase, reversible
   L-Methionine Sulfoxide + Reduced thioredoxin <=> H2O + L-methionine + Oxidized thioredoxin  (cytosol)
   Genes: 585544.3.peg.2768

62. L-methionine reversible transport via proton symport
   H+ [extracellular space] + L-methionine [extracellular space] <=> H+ [cytosol] + L-methionine [cytosol]

63. manganese transport in via proton symport
   H+ [extracellular space] + Mn2+ [extracellular space] => H+ [cytosol] + Mn2+ [cytosol]
   Genes: 585544.3.peg.1512

64. Nicotinic acid transport by proton symport reversible
   H+ [cytosol] + Nicotinate [cytosol] <=> H+ [extracellular space] + Nicotinate [extracellular space]

65. Sodium Proton Antiporter (H:Na Is 1:1)
   H+ [extracellular space] + Sodium [cytosol] <=> H+ [cytosol] + Sodium [extracellular space]
   Genes: 585544.3.peg.1521 or 585544.3.peg.2152 or 585544.3.peg.2152 or 585544.3.peg.3682 or 585544.3.peg.3682

66. Transport of Ammonium ion
   Ammonium [extracellular space] <=> Ammonium [cytosol]

67. O2 Transport (Diffusion)
   O2 [extracellular space] <=> O2 [cytosol]

68. Fatty Acid Transport via Diffusion
   octadecanoate (n-C18:0) [extracellular space] <=> octadecanoate (n-C18:0) [cytosol]

69. Lead (Pb+2) ABC transporter
   ATP [cytosol] + H2O [cytosol] + Lead [cytosol] => ADP [cytosol] + H+ [cytosol] + Lead [extracellular space] + phosphate [cytosol]
   Genes: 585544.3.peg.2752 or 585544.3.peg.4727

70. phosphate transport via ABC system, EC 3.6.3.27
   ATP [cytosol] + H2O [cytosol] + phosphate [extracellular space] => ADP [cytosol] + H+ [cytosol] + 2 phosphate [cytosol]
   Genes: (585544.3.peg.2449 and 585544.3.peg.4603 and 585544.3.peg.4604 and 585544.3.peg.4605) or (585544.3.peg.4603 and 585544.3.peg.4604 and 585544.3.peg.4605 and 585544.3.peg.4606)

71. Transport of Orthophosphate
   H+ [extracellular space] + phosphate [extracellular space] <=> H+ [cytosol] + phosphate [cytosol]
   Genes: 585544.3.peg.26 or (585544.3.peg.3835 and 585544.3.peg.3836)

72. PIt7ir
   3 Sodium [extracellular space] + phosphate [extracellular space] => 3 Sodium [cytosol] + phosphate [cytosol]
   Genes: 585544.3.peg.2741

73. Propionate transport via proton symport reversible
   H+ [cytosol] + propionate [cytosol] <=> H+ [extracellular space] + propionate [extracellular space]

74. Diphosphate export via proton symport
   H+ [cytosol] + Diphosphate [cytosol] => H+ [extracellular space] + Diphosphate [extracellular space]
   Genes: 585544.3.peg.26 or (585544.3.peg.3835 and 585544.3.peg.3836)

75. proline transporter
   Sodium [extracellular space] + L-proline [extracellular space] <=> Sodium [cytosol] + L-proline [cytosol]
   Genes: 585544.3.peg.4198

76. Putrescine-ABC transport, EC 3.6.3.31
   ATP [cytosol] + H2O [cytosol] + Putrescine [extracellular space] => ADP [cytosol] + H+ [cytosol] + phosphate [cytosol] + Putrescine [cytosol]
   Genes: 585544.3.peg.4386 and 585544.3.peg.4387 and 585544.3.peg.4388 and 585544.3.peg.4389

77. Transport of Pyridoxamine via Diffusion
   Pyridoxamine [extracellular space] <=> Pyridoxamine [cytosol]
   Genes: 585544.3.peg.2025

78. Transport of Pyridoxine via Diffusion
   Pyridoxine [extracellular space] <=> Pyridoxine [cytosol]
   Genes: 585544.3.peg.2025

79. Transport of Pyridoxal
   Pyridoxal [extracellular space] <=> Pyridoxal [cytosol]
   Genes: 585544.3.peg.2025

80. L-rhamnose transport via proton symport
   H+ [extracellular space] + L-Rhamnose [extracellular space] <=> H+ [cytosol] + L-Rhamnose [cytosol]
   Genes: 585544.3.peg.2959

81. L-serine reversible transport via proton symport
   H+ [extracellular space] + L-serine [extracellular space] <=> H+ [cytosol] + L-serine [cytosol]

82. sulfate transport in via proton symport
   H+ [extracellular space] + sulfate [extracellular space] <=> H+ [cytosol] + sulfate [cytosol]
   Genes: 585544.3.peg.1271 or 585544.3.peg.3779

83. spermidine transport via ABC system, EC 3.6.3.31
   ATP [cytosol] + H2O [cytosol] + Spermidine [extracellular space] => ADP [cytosol] + H+ [cytosol] + phosphate [cytosol] + Spermidine [cytosol]
   Genes: 585544.3.peg.4386 and 585544.3.peg.4387 and 585544.3.peg.4388 and 585544.3.peg.4389

84. succinate transport via proton symport
   H+ [extracellular space] + Succinate [extracellular space] <=> H+ [cytosol] + Succinate [cytosol]

85. Thymidine Transport in via Proton Symport Reversible
   H+ [extracellular space] + Thymidine [extracellular space] <=> H+ [cytosol] + Thymidine [cytosol]
   Genes: 585544.3.peg.1900

86. L-threonine reversible transport via proton symport
   H+ [extracellular space] + L-threonine [extracellular space] <=> H+ [cytosol] + L-threonine [cytosol]

87. Tetradecanoate (Transport)
   tetradecanoate (n-C14:0) [extracellular space] <=> tetradecanoate (n-C14:0) [cytosol]

88. uracil transport in via proton symport
   H+ [extracellular space] + uracil [extracellular space] => H+ [cytosol] + uracil [cytosol]
   Genes: 585544.3.peg.1575

89. Urea Transport via Facilitate Diffusion
   Urea [extracellular space] <=> Urea [cytosol]
   Genes: 585544.3.peg.3715

90. Uridine Transport in via Proton Symport Reversible
   H+ [extracellular space] + Uridine [extracellular space] <=> H+ [cytosol] + Uridine [cytosol]
   Genes: 585544.3.peg.1900

91. L-valine reversible transport via proton symport
   H+ [extracellular space] + L-valine [extracellular space] <=> H+ [cytosol] + L-valine [cytosol]

92. xanthine transport in via proton symport
   H+ [extracellular space] + Xanthine [extracellular space] => H+ [cytosol] + Xanthine [cytosol]
   Genes: 585544.3.peg.2036

93. D-Xylose Reversible Transport
   aldehydo-D-xylose [extracellular space] <=> aldehydo-D-xylose [cytosol]
   Genes: 585544.3.peg.3458 or 585544.3.peg.4987

94. Major Facilitator(MFS) TCDB:2.A.1.14.6
   Chloride [extracellular space] <=> Chloride [cytosol]
   Genes: 585544.3.peg.688

95. Copper transport via ABC system, EC 3.6.3.4
   ATP [cytosol] + Cu2+ [extracellular space] + H2O [cytosol] => ADP [cytosol] + Cu2+ [cytosol] + H+ [cytosol] + phosphate [cytosol]
   Genes: 585544.3.peg.2752 or 585544.3.peg.4727

96. Copper export via ATPase, EC 3.6.3, 3.6.3.4
   ATP [cytosol] + Cu2+ [cytosol] + H2O [cytosol] => ADP [cytosol] + Cu2+ [extracellular space] + H+ [cytosol] + phosphate [cytosol]
   Genes: 585544.3.peg.2752 or 585544.3.peg.4727

97. magnesium transport via ABC system, EC 3.6.3.2
   ATP [cytosol] + H2O [cytosol] + magnesium [extracellular space] => ADP [cytosol] + H+ [cytosol] + magnesium [cytosol] + phosphate [cytosol]

98. magnesium transport in/out via permease (no H+)
   magnesium [cytosol] <=> magnesium [extracellular space]
   Genes: 585544.3.peg.3891 or 585544.3.peg.749

Genes: 585544.3.peg.1900, 585544.3.peg.259, 585544.3.peg.1230, 585544.3.peg.1231, 585544.3.peg.1232, 585544.3.peg.2752, 585544.3.peg.4727, 585544.3.peg.3289, 585544.3.peg.3891, 585544.3.peg.3397, 585544.3.peg.3398, 585544.3.peg.570, 585544.3.peg.571, 585544.3.peg.4861, 585544.3.peg.807, 585544.3.peg.805, 585544.3.peg.3625, 585544.3.peg.3626, 585544.3.peg.3627, 585544.3.peg.3665, 585544.3.peg.3866, 585544.3.peg.3867, 585544.3.peg.797, 585544.3.peg.798, 585544.3.peg.3402, 585544.3.peg.2309, 585544.3.peg.2768, 585544.3.peg.749, 585544.3.peg.1512, 585544.3.peg.1521, 585544.3.peg.2152, 585544.3.peg.3682, 585544.3.peg.2449, 585544.3.peg.4603, 585544.3.peg.4604, 585544.3.peg.4605, 585544.3.peg.4606, 585544.3.peg.26, 585544.3.peg.3835, 585544.3.peg.3836, 585544.3.peg.2741, 585544.3.peg.4198, 585544.3.peg.4386, 585544.3.peg.4387, 585544.3.peg.4388, 585544.3.peg.4389, 585544.3.peg.2025, 585544.3.peg.2959, 585544.3.peg.1271, 585544.3.peg.3779, 585544.3.peg.1575, 585544.3.peg.3715, 585544.3.peg.2036, 585544.3.peg.3458, 585544.3.peg.4987, 585544.3.peg.4156, 585544.3.peg.4763, 585544.3.peg.4764, 585544.3.peg.688